RA4 (SystemsBioinformatics/pub-data): Polyketide sugar unit biosynthesis
Organism: Pseudomonas putida KT2440
3 reactions and 5 genes.

1. dTDP-6-deoxy-beta-L-talose 4-epimerase, EC 5.1.3.25
   dTDP-6-deoxy-beta-L-talose ⇌ dTDP-L-rhamnose  (system)
   Genes: PP_0918 or PP_0501

2. dTDP-4-oxo-2,6-dideoxy-D-allose:NADP+ 3-oxidoreductase, EC 1.1.1.-
   NADPH + H+ + dTDP-3,4-dioxo-2,6-dideoxy-D-glucose ⇌ NADP+ + dTDP-4-oxo-2,6-dideoxy-D-allose  (system)
   Genes: PP_3370 or PP_3174 or PP_1314

3. dTDP-4-oxo-2-deoxy-beta-L-xylose:NADP+ oxidoreductase, EC 1.1.1.-
   NADPH + H+ + dTDP-4-oxo-2-deoxy-alpha-D-pentos-2-ene ⇌ NADP+ + dTDP-4-oxo-2-deoxy-beta-L-xylose  (system)
   Genes: PP_3370 or PP_3174 or PP_1314

Genes: PP_0918, PP_0501, PP_3370, PP_3174, PP_1314